Pathway: Porphyrin metabolism - Vibrio cholerae O27 10432-62
KEGG pathway vcz00860
Organism: Vibrio cholerae O27 10432-62 (Prokaryotes > Bacteria > other Gammaproteobacteria > Vibrio)
Projected from a reference pathway through KEGG orthologs, so not all of it need apply to this organism.
Class: Metabolism > Metabolism of cofactors and vitamins

## Heme biosynthesis, plants and bacteria, glutamate => heme (module M00121, complete in this genome)
1) L-Glutamate => L-Glutamyl-tRNA(Glu). tRNA(Glu) + L-Glutamate + ATP <=> L-Glutamyl-tRNA(Glu) + Diphosphate + AMP (R05578, EC 6.1.1.17). Catalysed by glutamyl-tRNA synthetase: gltX (VAB027_2856).
2) L-Glutamyl-tRNA(Glu) => (S)-4-Amino-5-oxopentanoate. L-Glutamyl-tRNA(Glu) + NADPH + H+ <=> (S)-4-Amino-5-oxopentanoate + tRNA(Glu) + NADP+ (R04109, EC 1.2.1.70). Catalysed by glutamyl-tRNA reductase: hemA (VAB027_2806).
3) (S)-4-Amino-5-oxopentanoate => 5-Aminolevulinate. 5-Aminolevulinate <=> (S)-4-Amino-5-oxopentanoate (R02272, EC 5.4.3.8). Catalysed by glutamate-1-semialdehyde 2,1-aminomutase: hemL (VAB027_3223).
4) 5-Aminolevulinate => Porphobilinogen. 2 5-Aminolevulinate <=> Porphobilinogen + 2 H2O (R00036, EC 4.2.1.24). Catalysed by porphobilinogen synthase: VAB027_92.
5) Porphobilinogen => Hydroxymethylbilane. 4 Porphobilinogen + H2O <=> Hydroxymethylbilane + 4 Ammonia (R00084, EC 2.5.1.61). Catalysed by hydroxymethylbilane synthase: hemC (VAB027_104).
6) Hydroxymethylbilane => Uroporphyrinogen III. Hydroxymethylbilane <=> Uroporphyrinogen III + H2O (R03165, EC 4.2.1.75). Catalysed by uroporphyrinogen-III synthase: VAB027_103.
7) Uroporphyrinogen III => Coproporphyrinogen III. Uroporphyrinogen III <=> Coproporphyrinogen III + 4 CO2 (R03197, EC 4.1.1.37). Catalysed by uroporphyrinogen decarboxylase: hemE (VAB027_3509).
8) Coproporphyrinogen III => Protoporphyrinogen IX. Coproporphyrinogen III + Oxygen <=> Protoporphyrinogen IX + 2 CO2 + 2 H2O (R03220, EC 1.3.3.3). Catalysed by coproporphyrinogen III oxidase: VAB027_42. Alternatively: Coproporphyrinogen III + 2 S-Adenosyl-L-methionine <=> Protoporphyrinogen IX + 2 CO2 + 2 L-Methionine + 2 5'-Deoxyadenosine (R06895, EC 1.3.98.3). Catalysed by oxygen-independent coproporphyrinogen III oxidase: hemN (VAB027_100).
9) Protoporphyrinogen IX => Protoporphyrin. Protoporphyrinogen IX + 3 Quinone <=> Protoporphyrin + 3 Hydroquinone (R09489, EC 1.3.5.3). Catalysed by menaquinone-dependent protoporphyrinogen oxidase: VAB027_3709.
10) Protoporphyrin => Heme. Protoporphyrin + Fe2+ <=> Heme + 2 H+ (R00310, EC 4.98.1.1). Catalysed by protoporphyrin/coproporphyrin ferrochelatase: hemH (VAB027_1674).

## Cobalamin biosynthesis, cobyrinate a,c-diamide => cobalamin (module M00122, complete in this genome)
1) Cob(II)yrinate a,c diamide => Adenosyl cobyrinate a,c diamide. 2 ATP + 2 Cob(II)yrinate a,c diamide + [Reduced NADPH---hemoprotein reductase] <=> 2 Triphosphate + 2 Adenosyl cobyrinate a,c diamide + [Oxidized NADPH---hemoprotein reductase] (R12184, EC 2.5.1.17). Catalysed by cob(I)alamin adenosyltransferase: cobO (VAB027_1721).
2) Adenosyl cobyrinate a,c diamide => Adenosyl cobyrinate hexaamide. Adenosyl cobyrinate a,c diamide + 4 L-Glutamine + 4 ATP + 4 H2O <=> Adenosyl cobyrinate hexaamide + 4 L-Glutamate + 4 Orthophosphate + 4 ADP (R05225, EC 6.3.5.10). Catalysed by adenosylcobyric acid synthase: cobQ (VAB027_453).
3) Adenosyl cobyrinate hexaamide => Adenosyl cobinamide. ATP + Adenosyl cobyrinate hexaamide + (R)-1-Aminopropan-2-ol <=> ADP + Orthophosphate + Adenosyl cobinamide (R07302, EC 6.3.1.10). Catalysed by adenosylcobinamide-phosphate synthase: VAB027_3009.
4) Adenosyl cobinamide => Adenosyl cobinamide phosphate. Adenosyl cobinamide + ATP <=> Adenosyl cobinamide phosphate + ADP (R05221, EC 2.7.1.156). Catalysed by adenosylcobinamide kinase / adenosylcobinamide-phosphate guanylyltransferase: VAB027_1918. Alternatively: Adenosyl cobinamide + GTP <=> Adenosyl cobinamide phosphate + GDP (R06558, EC 2.7.1.156). Catalysed by adenosylcobinamide kinase / adenosylcobinamide-phosphate guanylyltransferase: VAB027_1918.
  Alternative to steps 3-4: Adenosyl cobyrinate hexaamide => Adenosyl cobinamide phosphate. Adenosyl cobyrinate hexaamide + D-1-Aminopropan-2-ol O-phosphate + ATP <=> Adenosyl cobinamide phosphate + ADP + Orthophosphate (R06529, EC 6.3.1.10). Catalysed by adenosylcobinamide-phosphate synthase: VAB027_3009.
5) Adenosyl cobinamide phosphate => Adenosine-GDP-cobinamide. Adenosyl cobinamide phosphate + GTP <=> Adenosine-GDP-cobinamide + Diphosphate (R05222, EC 2.7.7.62). Catalysed by adenosylcobinamide kinase / adenosylcobinamide-phosphate guanylyltransferase: VAB027_1918.
6) New starting compound: Dimethylbenzimidazole => N1-(5-Phospho-alpha-D-ribosyl)-5,6-dimethylbenzimidazole. Nicotinate D-ribonucleotide + Dimethylbenzimidazole <=> Nicotinate + N1-(5-Phospho-alpha-D-ribosyl)-5,6-dimethylbenzimidazole + H+ (R04148, EC 2.4.2.21). Catalysed by nicotinate-nucleotide--dimethylbenzimidazole phosphoribosyltransferase: cobT (VAB027_1916).
7) N1-(5-Phospho-alpha-D-ribosyl)-5,6-dimethylbenzimidazole => alpha-Ribazole. N1-(5-Phospho-alpha-D-ribosyl)-5,6-dimethylbenzimidazole + H2O <=> alpha-Ribazole + Orthophosphate (R04594, EC 3.1.3.73). Catalysed by alpha-ribazole phosphatase: VAB027_1919.
8) Adenosine-GDP-cobinamide + alpha-Ribazole => Cobamide coenzyme. Cobamide coenzyme + GMP <=> Adenosine-GDP-cobinamide + alpha-Ribazole (R05223, EC 2.7.8.26). Catalysed by adenosylcobinamide-GDP ribazoletransferase: cobS (VAB027_1917).

## Siroheme biosynthesis, glutamyl-tRNA => siroheme (module M00846, partly present)
1) L-Glutamyl-tRNA(Glu) => (S)-4-Amino-5-oxopentanoate. Reaction R04109 (hemA), as in step 2 of module M00121.
2) (S)-4-Amino-5-oxopentanoate => 5-Aminolevulinate. Reaction R02272 (hemL), as in step 3 of module M00121.
3) 5-Aminolevulinate => Porphobilinogen. Reaction R00036 (VAB027_92), as in step 4 of module M00121.
4) Porphobilinogen => Hydroxymethylbilane. Reaction R00084 (hemC), as in step 5 of module M00121.
5) Hydroxymethylbilane => Uroporphyrinogen III. Reaction R03165 (VAB027_103), as in step 6 of module M00121.
6) Uroporphyrinogen III => Precorrin 2. 2 S-Adenosyl-L-methionine + Uroporphyrinogen III <=> 2 S-Adenosyl-L-homocysteine + Precorrin 2 (R03194, EC 2.1.1.107). Catalysed by uroporphyrin-III C-methyltransferase: cobA (VAB027_1308); uroporphyrin-III C-methyltransferase: VAB027_102.
7) Precorrin 2 => Sirohydrochlorin. Precorrin 2 + NAD+ <=> Sirohydrochlorin + NADH + H+ (R03947, EC 1.3.1.76). Catalysed by precorrin-2 dehydrogenase: VAB027_2039.
8) Sirohydrochlorin => Siroheme. Reaction R02864. No gene is listed for this step.

## Further reactions
  Coproporphyrin III => Fe-coproporphyrin III. Fe-coproporphyrin III + 2 H+ <=> Coproporphyrin III + Fe2+ (R11329, EC 4.99.1.9). Catalysed by protoporphyrin/coproporphyrin ferrochelatase: hemH.
  Cob(I)yrinate a,c diamide => Adenosyl cobyrinate a,c diamide. Cob(I)yrinate a,c diamide + ATP <=> Adenosyl cobyrinate a,c diamide + Triphosphate (R05220, EC 2.5.1.17). Catalysed by cob(I)alamin adenosyltransferase: cobO.
  Uroporphyrinogen I => Coproporphyrinogen I. Uroporphyrinogen I <=> Coproporphyrinogen I + 4 CO2 (R04972, EC 4.1.1.37). Catalysed by uroporphyrinogen decarboxylase: hemE.
  Fe2+ => Fe3+. Oxygen + 4 Fe2+ + 4 H+ <=> 4 Fe3+ + 2 H2O (R00078, EC 1.16.3.1). Catalysed by bacterioferritin: bfr (VAB027_3468).
  Heme => Biliverdin-IX-delta + Fe2+. Heme + 3 Reduced acceptor + 3 Oxygen <=> Biliverdin-IX-delta + CO + Fe2+ + 3 Acceptor + 3 H2O (R11816, EC 1.14.99.58). Catalysed by heme oxygenase (biliverdin-IX-beta and delta-forming): hutZ (VAB027_1210).
  Heme => Biliverdin-IX-beta + Fe2+. Heme + 3 Reduced acceptor + 3 Oxygen <=> Biliverdin-IX-beta + CO + Fe2+ + 3 Acceptor + 3 H2O (R11817, EC 1.14.99.58). Catalysed by heme oxygenase (biliverdin-IX-beta and delta-forming): hutZ.
  Cob(I)alamin => Cobamide coenzyme. ATP + Cob(I)alamin <=> Triphosphate + Cobamide coenzyme (R01492, EC 2.5.1.17). Catalysed by cob(I)alamin adenosyltransferase: cobO.
  Cobinamide => Adenosyl cobinamide. ATP + Cobinamide <=> Triphosphate + Adenosyl cobinamide (R07268, EC 2.5.1.17). Catalysed by cob(I)alamin adenosyltransferase: cobO.

## Modules complete in this genome
  Heme biosynthesis, plants and bacteria, glutamate => heme (M00121)
  Cobalamin biosynthesis, cobyrinate a,c-diamide => cobalamin (M00122)
